Acidithiobacillus_caldus_ac_classic_2_SEED_model (wupeng1998/Acidithiobacillus-Ameehan): Reactions with no subsystem (part 3 of 3)
Organism: Acidithiobacillus caldus
332 reactions and 242 genes.

reaction | equation | compartment | EC | gene rule | PMID
rxn05735_c0: aldehyde dehydrogenase (aminoacetaldehyde, NAD) | H2O + NAD + Aminoacetaldehyde → NADH + Glycine + 2 H+ | cytosol_0 | - | fig|6666666.949559.peg.582 | -
rxn12643_c0: aminopeptidase | H2O + Ala-Leu → L-Alanine + L-Leucine | cytosol_0 | 3.4.13.18 | fig|6666666.949559.peg.2043 or fig|6666666.949559.peg.1763 or fig|6666666.949559.peg.2309 | -
rxn05872_c0: Secondary_alcohol:NAD+ oxidoreductase | NAD + Secondary alcohol ⇌ NADH + H+ + Ketone | cytosol_0 | 1.1.1.1 | fig|6666666.949559.peg.2482 | -
rxn05251_c0: FACOAL170(anteiso) | ATP + CoA + fa12 → PPi + AMP + fa12coa | cytosol_0 | 6.2.1.3 | fig|6666666.949559.peg.553 or fig|6666666.949559.peg.416 | -
rxn12224_c0: 2-octaprenyl-6-methoxyphenol hydroxylase | O2 + 2-Octaprenyl-6-methoxyphenol → H2O + 2-Octaprenyl-6-methoxy-1,4-benzoquinone | cytosol_0 | - | fig|6666666.949559.peg.1821 | -
rxn13782_c0: Protein biosynthesis | → Protein biosynthesis | cytosol_0 | - | fig|6666666.949559.peg.1298 and fig|6666666.949559.peg.1796 and fig|6666666.949559.peg.442 and fig|6666666.949559.peg.1333 and fig|6666666.949559.peg.1317 and fig|6666666.949559.peg.1303 and fig|6666666.949559.peg.1324 and fig|6666666.949559.peg.1318 and fig|6666666.949559.peg.1173 and fig|6666666.949559.peg.1332 and fig|6666666.949559.peg.382 and fig|6666666.949559.peg.1272 and unknown gene and fig|6666666.949559.peg.1311 and fig|6666666.949559.peg.1275 and fig|6666666.949559.peg.1363 and fig|6666666.949559.peg.1320 and fig|6666666.949559.peg.1312 and fig|6666666.949559.peg.1314 and fig|6666666.949559.peg.1315 and fig|6666666.949559.peg.1325 and fig|6666666.949559.peg.1319 and fig|6666666.949559.peg.1326 and fig|6666666.949559.peg.1304 and fig|6666666.949559.peg.1323 and fig|6666666.949559.peg.1310 and fig|6666666.949559.peg.671 and (fig|6666666.949559.peg.2529 or fig|6666666.949559.peg.2386) and fig|6666666.949559.peg.341 and fig|6666666.949559.peg.1585 and fig|6666666.949559.peg.272 and fig|6666666.949559.peg.1797 and fig|6666666.949559.peg.1299 and fig|6666666.949559.peg.1300 and fig|6666666.949559.peg.1308 and fig|6666666.949559.peg.1494 and fig|6666666.949559.peg.1322 and fig|6666666.949559.peg.69 and fig|6666666.949559.peg.488 and fig|6666666.949559.peg.1307 and fig|6666666.949559.peg.1327 and unknown gene and fig|6666666.949559.peg.2181 and fig|6666666.949559.peg.489 and fig|6666666.949559.peg.2162 and fig|6666666.949559.peg.1331 and fig|6666666.949559.peg.967 and fig|6666666.949559.peg.1364 and fig|6666666.949559.peg.2035 and fig|6666666.949559.peg.1760 and unknown gene and fig|6666666.949559.peg.2150 and fig|6666666.949559.peg.443 and fig|6666666.949559.peg.744 and fig|6666666.949559.peg.1335 and fig|6666666.949559.peg.1321 and fig|6666666.949559.peg.441 and fig|6666666.949559.peg.282 and fig|6666666.949559.peg.2209 and fig|6666666.949559.peg.679 and unknown gene and fig|6666666.949559.peg.1316 and fig|6666666.949559.peg.726 and fig|6666666.949559.peg.727 and fig|6666666.949559.peg.1795 and (fig|6666666.949559.peg.2542 or fig|6666666.949559.peg.898) and fig|6666666.949559.peg.1420 and fig|6666666.949559.peg.445 and fig|6666666.949559.peg.440 and fig|6666666.949559.peg.349 and fig|6666666.949559.peg.1495 and fig|6666666.949559.peg.381 and fig|6666666.949559.peg.185 and fig|6666666.949559.peg.2443 and fig|6666666.949559.peg.1365 and fig|6666666.949559.peg.1313 and fig|6666666.949559.peg.1309 | -
rxn02608_c0: D-Fuconate hydro-lyase | D-Fuconate ⇌ H2O + 2-Dehydro-3-deoxy-D-fuconate | cytosol_0 | 4.2.1.67 | fig|6666666.949559.peg.2243 | -
rxn00721_c0: ATP:anthranilate N-adenylyltransferase | ATP + Anthranilate ⇌ PPi + H+ + N-Adenylylanthranilate | cytosol_0 | 2.7.7.55 | fig|6666666.949559.peg.2042 | -
rxn08291_c0: D-Amino acid dehydrogenase | H2O + FAD + H+ + D-Alanine ⇌ NH3 + Pyruvate + FADH2 | cytosol_0 | 1.4.99.1 | fig|6666666.949559.peg.2322 or fig|6666666.949559.peg.618 | -
rxn02185_c0: 2-Acetolactate pyruvate-lyase (carboxylating) | TPP + ALCTT ⇌ Pyruvate + 2-Hydroxyethyl-ThPP | cytosol_0 | 2.2.1.6 | fig|6666666.949559.peg.1813 and fig|6666666.949559.peg.1812 | -
rxn03194_c0: (S)-2-Aceto-2-hydroxybutanoate pyruvate-lyase (carboxylating) | 2-Oxobutyrate + 2-Hydroxyethyl-ThPP ⇌ TPP + 2-Aceto-2-hydroxybutanoate | cytosol_0 | 2.2.1.6 | fig|6666666.949559.peg.1813 and fig|6666666.949559.peg.1812 | -
rxn08547_c0: glycerol-3-phosphate acyltransferase (C14:0) | Glycerol-3-phosphate + Myristoyl-ACP → ACP + 1-tetradecanoyl-sn-glycerol 3-phosphate | cytosol_0 | 2.3.1.15 | fig|6666666.949559.peg.184 and fig|6666666.949559.peg.730 | -
rxn02131_c0: Sepiapterin aminohydrolase | H2O + H+ + Sepiapterin ⇌ NH3 + Xanthopterin-B2 | cytosol_0 | 3.5.4.24 | fig|6666666.949559.peg.2067 | -
rxn09450_c0: fatty-acid--CoA ligase (hexadecenoate), peroxisomal | ATP + CoA + hexadecenoate → PPi + AMP + Hexadecenoyl-CoA | cytosol_0 | - | fig|6666666.949559.peg.416 or fig|6666666.949559.peg.553 | -
rxn02737_c0: UDPglucosamine 4-epimerase | UDP-glucosamine ⇌ UDP-galactosamine | cytosol_0 | 5.1.3.16 | fig|6666666.949559.peg.1217 or fig|6666666.949559.peg.1214 or fig|6666666.949559.peg.1959 or fig|6666666.949559.peg.1689 or fig|6666666.949559.peg.1212 or fig|6666666.949559.peg.1216 or fig|6666666.949559.peg.887 | -
rxn02187_c0: 2-Acetolactate methylmutase | ALCTT ⇌ 2-Oxo-3-hydroxyisovalerate | cytosol_0 | 5.4.99.3 | fig|6666666.949559.peg.1814 | -
rxn01754_c0: ATP:erythritol 4-phosphotransferase | ATP + Phycite ⇌ ADP + D-Erythritol 4-phosphate | cytosol_0 | 2.7.1.27 | fig|6666666.949559.peg.944 | -
rxn08552_c0: glycerol-3-phosphate acyltransferase (C18:1) | 2 H+ + Glycerol-3-phosphate + Octadecenoyl-ACP → ACP + 1-octadec-11-enoyl-sn-glycerol 3-phosphate | cytosol_0 | 2.3.1.15 | fig|6666666.949559.peg.184 and fig|6666666.949559.peg.730 | -
rxn08089_c0: 1-octadec-7-enoyl-sn-glycerol 3-phosphate O-acyltransferase (n-C18:1) | H+ + Octadecenoyl-ACP + 1-octadec-11-enoyl-sn-glycerol 3-phosphate → ACP + 1,2-dioctadec-11-enoyl-sn-glycerol 3-phosphate | cytosol_0 | 2.3.1.51 | fig|6666666.949559.peg.1492 or fig|6666666.949559.peg.2129 or fig|6666666.949559.peg.682 | -
rxn04132_c0: rxn04132 | H2O + 5-Hydroxyisourate → CO2 + H+ + (R)-Allantoin | cytosol_0 | - | unknown gene | -
rxn03990_c0: nitric oxide, NAD(P)H2:oxygen oxidoreductase | NADH + 2 O2 + 2 NO ⇌ NAD + H+ + 2 Nitrate | cytosol_0 | 1.14.12.17 | fig|6666666.949559.peg.1652 | -
rxn03991_c0: nitric oxide, NADPH2:oxygen oxidoreductase | NADPH + 2 O2 + 2 NO ⇌ NADP + H+ + 2 Nitrate | cytosol_0 | 1.14.12.17 | fig|6666666.949559.peg.1652 | -
rxn02576_c0: ATP:viomycin O-phosphotransferase | ATP + Viomycin ⇌ ADP + H+ + O-Phosphoviomycin | cytosol_0 | 2.7.1.103 | fig|6666666.949559.peg.368 | -
rxn03378_c0: Se-Adenosylselenohomocysteine hydrolase | H2O + Se-Adenosylselenohomocysteine ⇌ Adenosine + Selenohomocysteine | cytosol_0 | 3.3.1.1 | fig|6666666.949559.peg.1592 | -
rxn00223_c0: D glucose aldose ketose isomerase | D-Glucose ⇌ D-Fructose | cytosol_0 | 5.3.1.5 | fig|6666666.949559.peg.1143 | -
rxn00547_c0: ATP:D-fructose 6-phosphotransferase | ATP + D-Fructose ⇌ ADP + H+ + D-fructose-6-phosphate | cytosol_0 | 2.7.1.1, 2.7.1.4 | fig|6666666.949559.peg.2569 or fig|6666666.949559.peg.2353 or fig|6666666.949559.peg.2560 | -
rxn00557_c0: ITP:D-fructose-6-phosphate 1-phosphotransferase | ITP + D-fructose-6-phosphate ⇌ H+ + IDP + D-fructose-1,6-bisphosphate | cytosol_0 | 2.7.1.11 | fig|6666666.949559.peg.104 | -
rxn00556_c0: UTP:D-fructose-6-phosphate 1-phosphotransferase | UTP + D-fructose-6-phosphate ⇌ UDP + H+ + D-fructose-1,6-bisphosphate | cytosol_0 | 2.7.1.11 | fig|6666666.949559.peg.104 | -
rxn04043_c0: ADP:D-fructose-6-phosphate 1-phosphotransferase | ADP + D-fructose-6-phosphate ⇌ AMP + 2 H+ + D-fructose-1,6-bisphosphate | cytosol_0 | 2.7.1.146 | fig|6666666.949559.peg.1014 or fig|6666666.949559.peg.940 | -
rxn00554_c0: CTP:D-fructose-6-phosphate 1-phosphotransferase | CTP + D-fructose-6-phosphate ⇌ H+ + CDP + D-fructose-1,6-bisphosphate | cytosol_0 | 2.7.1.11 | fig|6666666.949559.peg.104 | -
rxn00558_c0: D glucose 6 phosphate aldose ketose isomerase | D-glucose-6-phosphate ⇌ D-fructose-6-phosphate | cytosol_0 | 5.3.1.9 | fig|6666666.949559.peg.1143 | -
rxn06647_c0: DNA-6-O-methylguanine:protein-L-cysteine S-methyltransferase | Protein L-cysteine + DNA containing 6-O-methylguanine ⇌ Protein S-methyl-L-cysteine + DNA containing guanine | cytosol_0 | 2.1.1.63 | fig|6666666.949559.peg.140 | -
rxn06197_c0: ATP:protein-L-histidine N(pi)-phosphotransferase | ATP + Protein histidine ⇌ ADP + H+ + Protein N-pros-phosphohistidine | cytosol_0 | 2.7.13.1 | fig|6666666.949559.peg.2081 | -
rxn05247_c0: FACOAL140(ISO) | ATP + CoA + fa1 → PPi + AMP + fa1coa | cytosol_0 | 6.2.1.3 | fig|6666666.949559.peg.416 or fig|6666666.949559.peg.553 | -
rxn02693_c0: Dimethylallyl-diphosphate:aspulvinone-E dimethylallyltransferase | 2 DMAPP + Aspulvinone E ⇌ 2 PPi + 2 H+ + Aspulvinone H | cytosol_0 | 2.5.1.35 | fig|6666666.949559.peg.1245 | -
rxn06750_c0: rxn06750 | CMP-N-acetylneuraminate + GM2 ⇌ CMP + H+ + GD2 | cytosol_0 | 2.4.99.8 | fig|6666666.949559.peg.2316 | -
rxn08655_c0: Glycolate oxidase | Glycolate + Ubiquinone-8 ⇌ Glyoxalate + Ubiquinol-8 | cytosol_0 | - | (fig|6666666.949559.peg.951 or fig|6666666.949559.peg.844) and fig|6666666.949559.peg.949 and fig|6666666.949559.peg.950 | -
rxn05734_c0: aldehyde dehydrogenase (glyoxylate, NAD) | H2O + NAD + Glyoxalate ⇌ NADH + 2 H+ + Oxalate | cytosol_0 | - | fig|6666666.949559.peg.582 | -
rxn03892_c0: PPTT | Isopentenyldiphosphate + pendp → PPi + H+ + all-trans-Hexaprenyl diphosphate | cytosol_0 | 2.5.1.-, 2.5.1.33 | fig|6666666.949559.peg.2316 or fig|6666666.949559.peg.1681 | -
rxn03891_c0: trans-hexaprenyltranstransferase | Isopentenyldiphosphate + all-trans-Hexaprenyl diphosphate → PPi + H+ + all-trans-Heptaprenyl diphosphate | cytosol_0 | 2.5.1.-, 2.5.1.30 | fig|6666666.949559.peg.1681 or fig|6666666.949559.peg.2316 | -
rxn12008_c0: rxn12008 | Isopentenyldiphosphate + all-trans-Heptaprenyl diphosphate → PPi + H+ + Farnesylfarnesylgeraniol | cytosol_0 | 2.5.1.- | fig|6666666.949559.peg.2316 or fig|6666666.949559.peg.1681 | -
rxn08548_c0: glycerol-3-phosphate acyltransferase (C14:1) | 2 H+ + Glycerol-3-phosphate + Tetradecenoyl-ACP → ACP + 1-tetradec-7-enoyl-sn-glycerol 3-phosphate | cytosol_0 | 2.3.1.15 | fig|6666666.949559.peg.184 and fig|6666666.949559.peg.730 | -
rxn08085_c0: 1-tetradec-7-enoyl-sn-glycerol 3-phosphate O-acyltransferase (n-C14:1) | H+ + Tetradecenoyl-ACP + 1-tetradec-7-enoyl-sn-glycerol 3-phosphate → ACP + 1,2-ditetradec-7-enoyl-sn-glycerol 3-phosphate | cytosol_0 | 2.3.1.51 | fig|6666666.949559.peg.682 or fig|6666666.949559.peg.1492 or fig|6666666.949559.peg.2129 | -
rxn05445_c0: 4-methyl-trans-pent-2-enoyl-ACP:NAD+ oxidoreductase (A-specific) | NADH + H+ + 4-methyl-trans-pent-2-enoyl-ACP → NAD + 4-methyl-pentanoyl-ACP | cytosol_0 | 1.3.1.0 | fig|6666666.949559.peg.1418 | -
rxn05449_c0: 12-methyl-trans-tridec-2-enoyl-ACP:NAD+ oxidoreductase (A-specific) | NADH + H+ + 12-methyl-trans-tridec-2-enoyl-ACP → NAD + 12-methyl-tridecanoyl-ACP | cytosol_0 | 1.3.1.0 | fig|6666666.949559.peg.1418 | -
rxn06870_c0: [Protein]-L-serine epimerase | Protein serine ⇌ [Protein]-D-serine | cytosol_0 | 5.1.1.16 | fig|6666666.949559.peg.1252 | -
rxn10202_c0: glycerol 3 phosphate acyl coa acyltransferase 16 0 | H+ + Glycerol-3-phosphate + Palmitoyl-CoA → CoA + 1-hexadecanoyl-sn-glycerol 3-phosphate | cytosol_0 | 2.3.1.15 | fig|6666666.949559.peg.730 and fig|6666666.949559.peg.184 | -
rxn08086_c0: 1-hexadecanoyl-sn-glycerol 3-phosphate O-acyltransferase (n-C16:0) | H+ + Palmitoyl-ACP + 1-hexadecanoyl-sn-glycerol 3-phosphate → ACP + 1,2-dihexadecanoyl-sn-glycerol 3-phosphate | cytosol_0 | 2.3.1.51 | fig|6666666.949559.peg.682 or fig|6666666.949559.peg.2129 or fig|6666666.949559.peg.1492 | -
rxn10211_c0: palmitoyl-1-acylglycerol-3-phosphate O-acyltransferase | Palmitoyl-CoA + 1-hexadecanoyl-sn-glycerol 3-phosphate → CoA + 1,2-dihexadecanoyl-sn-glycerol 3-phosphate | cytosol_0 | 2.3.1.51 | fig|6666666.949559.peg.682 or fig|6666666.949559.peg.2129 or fig|6666666.949559.peg.1492 | -
rxn03236_c0: 4a-hydroxytetrahydrobiopterin hydro-lyase | 4a-Hydroxytetrahydrobiopterin ⇌ H2O + Dihydrobiopterin | cytosol_0 | 4.2.1.96 | fig|6666666.949559.peg.1461 | -
rxn05252_c0: FACOAL170(ISO) | ATP + CoA + fa11 → PPi + AMP + fa11coa | cytosol_0 | 6.2.1.3 | fig|6666666.949559.peg.416 or fig|6666666.949559.peg.553 | -
rxn02362_c0: cyclic 2,3-diphosphoglycerate synthase | ATP + DPG ⇌ ADP + Phosphate + H+ + cDPG | cytosol_0 | 4.6.1.- | fig|6666666.949559.peg.357 | -
rxn06728_c0: CMP N acetylneuraminate alpha N acetylneuraminyl 2 3 beta D galactoside alpha 2 8 N acetylneuraminyltransferase | CMP-N-acetylneuraminate + alpha-N-Acetylneuraminyl-2,3-beta-D-galactosyl-R ⇌ CMP + H+ + alpha-N-Acetylneuraminyl-2,8-alpha-N-acetylneuraminyl-2,3-beta-D- galactosyl-R | cytosol_0 | 2.4.99.8 | fig|6666666.949559.peg.2316 | -
rxn02199_c0: Acetyl-CoA:chloramphenicol O3-acetyltransferase | Acetyl-CoA + Chloramphenicol ⇌ CoA + Chloramphenicol 3-acetate | cytosol_0 | 2.3.1.28 | fig|6666666.949559.peg.470 | -
rxn03002_c0: S-Methyl-3-phospho-1-thio-D-glycerate phosphohydrolase | H2O + S-Methyl-3-phospho-1-thio-D-glycerate ⇌ Phosphate + H+ + S-Methyl-1-thio-D-glycerate | cytosol_0 | 3.1.3.14 | fig|6666666.949559.peg.1082 | -
rxn02391_c0: Lysolecithin 2,3-acylmutase | 3-Lysolecithin ⇌ 2-Lysolecithin | cytosol_0 | 5.4.1.1 | fig|6666666.949559.peg.463 | -
rxn05249_c0: FACOAL150(ISO) | ATP + CoA + fa3 → PPi + AMP + fa3coa | cytosol_0 | 6.2.1.3 | fig|6666666.949559.peg.553 or fig|6666666.949559.peg.416 | -
rxn06322_c0: ADP:alpha-D-aldose-1-phosphate adenylyltransferase | ADP + beta-L-Aldose 1-phosphate ⇌ Phosphate + H+ + ADP-aldose | cytosol_0 | 2.7.7.36 | fig|6666666.949559.peg.115 | -
rxn07056_c0: rxn07056 | H2O + Amide ⇌ NH3 + Carboxylic acid | cytosol_0 | 3.5.1.1, 3.5.1.12, 3.5.1.19 | fig|6666666.949559.peg.1442 or fig|6666666.949559.peg.1057 or fig|6666666.949559.peg.1056 | -
rxn01241_c0: Dihydrolipoamide:NAD+ oxidoreductase | NAD + Dihydrolipoamide ⇌ NADH + H+ + Lipoamide | cytosol_0 | 1.8.1.4 | (fig|6666666.949559.peg.2516 or fig|6666666.949559.peg.2368) or (fig|6666666.949559.peg.1734 or fig|6666666.949559.peg.718) or fig|6666666.949559.peg.501 | -
rxn08550_c0: glycerol-3-phosphate acyltransferase (C16:1) | 2 H+ + Glycerol-3-phosphate + Hexadecenoyl-ACP → ACP + 1-hexadec-9-enoyl-sn-glycerol 3-phosphate | cytosol_0 | 2.3.1.15 | fig|6666666.949559.peg.184 and fig|6666666.949559.peg.730 | -
rxn08087_c0: 1-hexadec-7-enoyl-sn-glycerol 3-phosphate O-acyltransferase (n-C16:1) | H+ + Hexadecenoyl-ACP + 1-hexadec-9-enoyl-sn-glycerol 3-phosphate → ACP + 1,2-dihexadec-9-enoyl-sn-glycerol 3-phosphate | cytosol_0 | 2.3.1.51 | fig|6666666.949559.peg.682 or fig|6666666.949559.peg.1492 or fig|6666666.949559.peg.2129 | -
rxn08310_c0: CDP-diacylglycerol synthetase (n-C16:1) | CTP + 1,2-dihexadec-9-enoyl-sn-glycerol 3-phosphate ⇌ PPi + H+ + CDP-1,2-dihexadec-9-enoylglycerol | cytosol_0 | 2.7.7.41 | fig|6666666.949559.peg.1262 or fig|6666666.949559.peg.2176 | -
rxn09209_c0: Phosphatidylserine syntase (n-C16:1) | L-Serine + CDP-1,2-dihexadec-9-enoylglycerol → CMP + 2 H+ + phosphatidylserine dihexadec-9-enoyl | cytosol_0 | 2.7.8.8 | fig|6666666.949559.peg.1816 | -
rxn09201_c0: Phosphatidylserine decarboxylase (n-C16:1) | 2 H+ + phosphatidylserine dihexadec-9-enoyl ⇌ CO2 + phosphatidylethanolamine dihexadec-9enoyl | cytosol_0 | 4.1.1.65 | fig|6666666.949559.peg.1815 | -
rxn09112_c0: Phosphatidylglycerol synthase (n-C16:1) | Glycerol-3-phosphate + CDP-1,2-dihexadec-9-enoylglycerol ⇌ CMP + Phosphatidylglycerophosphate dihexadec-9-enoyl | cytosol_0 | 2.7.8.5 | fig|6666666.949559.peg.2474 | -
rxn08298_c0: diacylglycerol kinase (n-C16:1) | ATP + 1,2-Diacyl-sn-glycerol dihexadec-9-enoyl ⇌ ADP + 1,2-dihexadec-9-enoyl-sn-glycerol 3-phosphate | cytosol_0 | 2.7.1.107 | fig|6666666.949559.peg.368 | -
rxn06690_c0: UDPgalactose D galactosyl 1 4 beta D glucosyl R beta 1 3 galactosyltransferase | UDP-galactose + D-Galactosyl-1,4-beta-D-glucosyl-R ⇌ UDP + D-Galactosyl-1,3-beta-D-galactosyl-1,4-beta-D-glucosyl-R | cytosol_0 | 2.4.1.179 | fig|6666666.949559.peg.2166 | -
rxn08549_c0: glycerol-3-phosphate acyltransferase (C16:0) | 2 H+ + Glycerol-3-phosphate + Palmitoyl-ACP → ACP + 1-hexadecanoyl-sn-glycerol 3-phosphate | cytosol_0 | 2.3.1.15 | fig|6666666.949559.peg.730 and fig|6666666.949559.peg.184 | -
rxn05447_c0: 8-methyl-trans-non-2-enoyl-ACP:NAD+ oxidoreductase (A-specific) | NADH + H+ + 8-methyl-trans-non-2-enoyl-ACP → NAD + 8-methyl-nonanoyl-ACP | cytosol_0 | 1.3.1.0 | fig|6666666.949559.peg.1418 | -
rxn03409_c0: Undecaprenyl-diphospho-N-acetylmuramoyl-(N-acetylglucosamine)- | ATP + NH3 + Undecaprenyl-diphospho-N-acetylmuramoyl--N-acetylglucosamine-L-ala-D-glu-meso-2-6-diaminopimeloyl-D-ala-D-ala → ADP + Phosphate + H+ + Undecaprenyl-diphospho-N-acetylmuramoyl-(N-acetylglucosamine)-L-alanyl-D-glutaminyl-meso-2,6-diaminopimeloyl-D-alanyl-D-alanine | cytosol_0 | 6.3.1.2 | fig|6666666.949559.peg.628 or fig|6666666.949559.peg.1153 or fig|6666666.949559.peg.213 | -
rxn10052_c0: adenylate kinase (Inorganic triphosphate) | AMP + Triphosphate ⇌ ADP + PPi | cytosol_0 | - | fig|6666666.949559.peg.1329 | -
rxn04133_c0: rxn04133 | H2O + 5-Hydroxyisourate → CO2 + H+ + Allantoin | cytosol_0 | - | unknown gene | -
rxn09296_c0: hydrogen peroxide reductase (thioredoxin) | H2O2 + trdrd → 2 H2O + trdox | cytosol_0 | 1.11.1.- | fig|6666666.949559.peg.76 or fig|6666666.949559.peg.2211 or fig|6666666.949559.peg.1955 | -
rxn06526_c0: protein dithiol NADP plus oxidoreductase | NADP + Protein dithiol ⇌ NADPH + H+ + Protein disulfide | cytosol_0 | 1.8.1.8 | fig|6666666.949559.peg.132 | -
rxn05464_c0: trans-Octodec-2-enoyl-ACP:NAD+ oxidoreductase (A-specific) | NADH + H+ + trans-Octodec-2-enoyl-ACP → NAD + Octodecanoyl-ACP | cytosol_0 | 1.3.1.0 | fig|6666666.949559.peg.1418 | -
rxn06759_c0: rxn06759 | CMP-N-acetylneuraminate + GM1 ⇌ CMP + H+ + GD1b | cytosol_0 | 2.4.99.8 | fig|6666666.949559.peg.2316 | -
rxn09448_c0: fatty-acid--CoA ligase (octadecenoate) | ATP + CoA + octadecenoate → PPi + AMP + Octadecenoyl-CoA | cytosol_0 | - | fig|6666666.949559.peg.553 or fig|6666666.949559.peg.416 | -
rxn00905_c0: 2 dehydropantoate formaldehyde lyase 3 methyl 2 oxobutanoate forming | 2-Dehydropantoate ⇌ Formaldehyde + 3-Methyl-2-oxobutanoate | cytosol_0 | 2.1.2.11, 4.1.2.12 | fig|6666666.949559.peg.118 | -
rxn03618_c0: formaldehyde:NAD+ oxidoreductase (mycothiol-formylating) | NAD + Formaldehyde + Mycothiol ⇌ NADH + H+ + S-Formylmycothiol | cytosol_0 | 1.2.1.-, 1.2.1.66 | fig|6666666.949559.peg.1998 | -
rxn11663_c0: 4-(phosphonooxy)threonine:NAD oxidoreductase | NAD + 4-(Phosphonooxy)-threonine ⇌ NADH + CO2 + 3-Amino-2-oxopropyl phosphate | cytosol_0 | 1.1.1.262 | fig|6666666.949559.peg.739 | -
rxn08131_c0: 4-amino-2-methyl-5-phosphomethylpyrimidine synthetase | NAD + AIR + H2O → 4 H+ + 4-Amino-5-phosphomethyl-2-methylpyrimidine + 2 Formate + NADH | cytosol_0 | - | unknown gene | -
rxn00137_c0: Adenosine 3 5 bisphosphate 3 phosphohydrolase | Adenosine 3-5-bisphosphate + H2O → AMP + Phosphate | cytosol_0 | 3.1.3.7 | unknown gene | -
rxn08708_c0: LPS heptose kinase I (LPS core synthesis) | heptosyl-heptosyl-kdo2-lipidA + ATP → 4 H+ + phospho-heptosyl-heptosyl-kdo2-lipidA + ADP | cytosol_0 | - | unknown gene | -
rxn08712_c0: heptosyltransferase III (LPS core synthesis) | ADP-L-glycero-D-manno-heptose + phospho-heptosyl-heptosyl-kdo2-lipidA → ADP + heptosyl-phospho-heptosyl-heptosyl-kdo2-lipidA | cytosol_0 | - | unknown gene | -
rxn08709_c0: LPS heptose kinase II (LPS core synthesis) | heptosyl-phospho-heptosyl-heptosyl-kdo2-lipidA + ATP → H+ + phospho-heptosyl-phospho-heptosyl-heptosyl-kdo2-lipidA + ADP | cytosol_0 | - | unknown gene | -
rxn08954_c0: 3-deoxy-D-manno-octulosonic acid transferase III (LPS core biosynthesis) | phospho-heptosyl-phospho-heptosyl-heptosyl-kdo2-lipidA + CMP-KDO → H+ + CMP + kdo-phospho-heptosyl-phospho-heptosyl-heptosyl-kdo2-lipidA | cytosol_0 | - | unknown gene | -
rxn09225_c0: rhamnosyltransferase I (LPS core biosynthesis) | kdo-phospho-heptosyl-phospho-heptosyl-heptosyl-kdo2-lipidA + 4 H+ + dTDP-rhamnose → inner core oligosaccharide lipid A + dTDP | cytosol_0 | - | unknown gene | -
rxn08618_c0: glucosyltransferase I (LPS core synthesis) | UDP-glucose + inner core oligosaccharide lipid A → 4 H+ + glucosyl-inner core oligosaccharide lipid A + UDP | cytosol_0 | - | unknown gene | -
rxn08583_c0: galactosyltransferase I (LPS core synthesis) | glucosyl-inner core oligosaccharide lipid A + UDP-glucose → galactosyl-glucosyl-inner core oligosaccharide lipid A + UDP | cytosol_0 | - | unknown gene | -
rxn08619_c0: glucosyltransferase II (LPS core synthesis) | galactosyl-glucosyl-inner core oligosaccharide lipid A + UDP-glucose → glucosyl-galactosyl-glucosyl-inner core oligosaccharide lipid A + UDP | cytosol_0 | - | unknown gene | -
rxn08620_c0: glucosyltransferase III (LPS core synthesis) | UDP-glucose + glucosyl-galactosyl-glucosyl-inner core oligosaccharide lipid A → glucosyl-glucosyl-galactosyl-glucosyl-inner core oligosaccharide lipid A + UDP | cytosol_0 | - | unknown gene | -
rxn08713_c0: heptosyltransferase IV (LPS core synthesis) | glucosyl-glucosyl-galactosyl-glucosyl-inner core oligosaccharide lipid A + ADP-L-glycero-D-manno-heptose → core oligosaccharide lipid A + ADP | cytosol_0 | - | unknown gene | -
rxn08180_c0: Biotin synthase | S-Adenosyl-L-methionine + S + Dethiobiotin → L-Methionine + H+ + BIOT + 5'-Deoxyadenosine | cytosol_0 | 2.8.1.6 | fig|6666666.949559.peg.515 | -
rxn00730_c0: Malonyl-CoA:anthranilate N-malonyltransferase | Malonyl-CoA + Anthranilate ⇌ CoA + N-Malonylanthranilate | cytosol_0 | 2.3.1.113 | fig|6666666.949559.peg.2072 | -
rxn09313_c0: Trimethylamine N-oxide reductase (menaquinol 8) | H+ + (CH3)3NO + Menaquinol 8 ⇌ H2O + (CH3)3N + Menaquinone 8 | cytosol_0 | - | fig|6666666.949559.peg.1526 and fig|6666666.949559.peg.1527 and fig|6666666.949559.peg.1525 | -
rxn09315_c0: Trimethylamine N-oxide reductase (demethylmenaquinol 8) | H+ + (CH3)3NO + 2-Demethylmenaquinol 8 ⇌ H2O + (CH3)3N + 2-Demethylmenaquinone 8 | cytosol_0 | - | fig|6666666.949559.peg.1525 and fig|6666666.949559.peg.1526 and fig|6666666.949559.peg.1527 | -
rxn08976_c0: quinone reductase | NADH + H+ + 2-Demethylmenaquinone 8 → NAD + 2-Demethylmenaquinol 8 | cytosol_0 | 1.6.5.2, 1.6.5.3 | (fig|6666666.949559.peg.1531 or fig|6666666.949559.peg.2157) or (fig|6666666.949559.peg.125 or fig|6666666.949559.peg.1854) | -
rxn08356_c0: Dimethyl sulfoxide reductase (Demethylmenaquinol 8) | DMSO + 2-Demethylmenaquinol 8 ⇌ H2O + Methyl sulfide + 2-Demethylmenaquinone 8 | cytosol_0 | - | fig|6666666.949559.peg.1525 and fig|6666666.949559.peg.1526 and fig|6666666.949559.peg.1527 | -
rxn08354_c0: Dimethyl sulfoxide reductase (Menaquinol 8) | DMSO + Menaquinol 8 ⇌ H2O + Methyl sulfide + Menaquinone 8 | cytosol_0 | - | fig|6666666.949559.peg.1526 and fig|6666666.949559.peg.1527 and fig|6666666.949559.peg.1525 | -
rxn08971_c0: NADH dehydrogenase (menaquinone-8 & 0 protons) | NADH + H+ + Menaquinone 8 → NAD + Menaquinol 8 | cytosol_0 | 1.6.5.3 | (fig|6666666.949559.peg.1531 or fig|6666666.949559.peg.2157) or (fig|6666666.949559.peg.1854 or fig|6666666.949559.peg.125) | -
rxn08336_c0: dihydroorotic acid (menaquinone-8) | S-Dihydroorotate + Menaquinone 8 → Orotate + Menaquinol 8 | cytosol_0 | 1.3.3.1 | fig|6666666.949559.peg.122 | -
rxn08557_c0: glycerol-3-phosphate dehydrogenase (menaquinone-8) | Glycerol-3-phosphate + Menaquinone 8 → Glycerone-phosphate + Menaquinol 8 | cytosol_0 | 1.1.99.5 | fig|6666666.949559.peg.943 | -
rxn00743_c0: Glycerone phosphate phosphohydrolase (alkaline optimum) | H2O + Glycerone-phosphate → Phosphate + Glycerone | cytosol_0 | 3.1.3.1, 3.1.3.2 | fig|6666666.949559.peg.1699 | -
rxn08656_c0: Glycolate oxidase | Glycolate + Menaquinone 8 → Glyoxalate + Menaquinol 8 | cytosol_0 | - | fig|6666666.949559.peg.949 and fig|6666666.949559.peg.950 and (fig|6666666.949559.peg.844 or fig|6666666.949559.peg.951) | -
rxn10094_c0: S-adenosylmethione:2-demethylmenaquinone methyltransferase | S-Adenosyl-L-methionine + 2-Demethylmenaquinone 8 → S-Adenosyl-homocysteine + H+ + Menaquinone 8 | cytosol_0 | - | fig|6666666.949559.peg.473 | -
rxn13661_c0: S-adenosylmethione:2-demthylmenaquinone methyltransferase (menaquinone 7) | Menaquinone 7 + S-Adenosyl-homocysteine + H+ → 2dmmq7 + S-Adenosyl-L-methionine | cytosol_0 | - | unknown gene | -
rxn11944_c0: Methyltransferase | S-Adenosyl-L-methionine + Tetrahydropteroyltri-L-glutamate → S-Adenosyl-homocysteine + H+ + 5-Methyltetrahydropteroyltri-L-glutamate | cytosol_0 | 2.1.1.- | fig|6666666.949559.peg.474 | -
rxn05267_c0: 1 4 dihydroxy 2 naphthoate octaprenyltransferase | H+ + CO2 + PPi + NADH + 2dmmq7 → NAD + 1-4-Dihydroxy-2-naphthoate + all-trans-Heptaprenyl diphosphate | cytosol_0 | - | unknown gene | -
rxn08657_c0: Glycolate oxidase | Glycolate + 2-Demethylmenaquinone 8 → Glyoxalate + 2-Demethylmenaquinol 8 | cytosol_0 | - | (fig|6666666.949559.peg.951 or fig|6666666.949559.peg.844) and fig|6666666.949559.peg.949 and fig|6666666.949559.peg.950 | -
rxn12158_c0: ADP:alpha-D-aldose-1-phosphate adenylyltransferase | ADP + Glucose-1-phosphate ⇌ Phosphate + ADPglucose | cytosol_0 | 2.7.7.36 | fig|6666666.949559.peg.115 | -
rxn08615_c0: glycogen synthase (ADPGlc) | ADPglucose + glycogen(n-1) ⇌ ADP + Glycogen | cytosol_0 | 2.4.1.21 | fig|6666666.949559.peg.319 | -
rxn05740_c0: 1 4 alpha glucan branching enzyme | Phosphate + Glycogen ⇌ Glucose-1-phosphate + glycogen(n-1) | cytosol_0 | - | fig|6666666.949559.peg.2517 or fig|6666666.949559.peg.1607 or fig|6666666.949559.peg.1195 or fig|6666666.949559.peg.2369 | -
rxn06672_c0: biotin-carboxyl-carrier-protein:carbon-dioxide ligase (ADP-forming) | ATP + H2CO3 + Holo-[carboxylase] ⇌ ADP + Phosphate + H+ + Carboxybiotin-carboxyl-carrier protein | cytosol_0 | 6.3.4.14 | fig|6666666.949559.peg.798 and fig|6666666.949559.peg.799 and fig|6666666.949559.peg.276 and unknown gene | -
rxn06673_c0: Acetyl-CoA:carbon-dioxide ligase (ADP-forming) | Acetyl-CoA + Carboxybiotin-carboxyl-carrier protein → Malonyl-CoA + Holo-[carboxylase] | cytosol_0 | 6.4.1.2 | fig|6666666.949559.peg.2163 and fig|6666666.949559.peg.2004 | -